AGORA2 Clostridium sp ASF356: Tyrosine metabolism
Organism: Clostridium sp ASF356
3 reactions and 6 genes.

1. prephenate dehydrogenase (PPND), EC 1.3.1.12
   NAD+ + Prephenate → 3-(4-hydroxyphenyl)pyruvate + CO2 + NADH  (cytosol)
   Genes: C820_RS01260
   MetaNetX MNXR4402

2. Tyrosine Transaminase (TYRTA), EC 2.6.1.1, 2.6.1.5, 2.6.1.57, 2.6.1.9
   2-Oxoglutarate + L-tyrosine ⇌ 3-(4-hydroxyphenyl)pyruvate + L-glutamate  (cytosol)
   Genes: (C820_RS00720 or C820_RS07760 or C820_RS08280 or C820_RS11070) or C820_RS00720 or (unknown gene and C820_RS07695)
   KEGG R00734; MetaNetX MNXR105000

3. PrephenateNADP+ oxidoreductase(decarboxylating) (PPND2), EC 1.3.1.13
   NADP+ + Prephenate → 3-(4-hydroxyphenyl)pyruvate + CO2 + NADPH  (cytosol)
   Genes: C820_RS01260
   MetaNetX MNXR4403

Genes: C820_RS01260, C820_RS00720, C820_RS07760, C820_RS08280, C820_RS11070, C820_RS07695